EMBL GEMs Mycobacterium avium subsp paratuberculosis K 10: 4 hydroxyphenylacetate catabolism
Organism: Mycobacterium avium subsp paratuberculosis K 10
7 reactions and 4 genes.
The model file names no subsystems; reactions are grouped by the subsystem or pathway that their identifiers have in BiGG, VMH, KEGG or MetaCyc, so a group may be only a fragment of its pathway.

reaction | equation | compartment | EC | gene rule | PMID
4HOXPACMOF: 4 hydroxyphenylacetate 3 monooxygenase FADH2 | FADH2 + O2 + 4-Hydroxyphenylacetate -> FAD + H2O + 3-4-Dihydroxyphenylacetate | cytosol | 1.14.14.9 | - | -
DHPDO: 3 4 dihydroxyphenylacetate 2 3 dioxygenase | O2 + 3-4-Dihydroxyphenylacetate -> H+ + 2-Hydroxy-5-carboxymethylmuconate-Semialdehyde | cytosol | 1.13.11.15 | - | -
CMCMSAD: 4 carboxy 2 hydroxymuconate 6 semialdehyde dehydrogenase | H2O + NAD+ + 2-Hydroxy-5-carboxymethylmuconate-Semialdehyde -> 2 H+ + NADH + 5-Carboxymethyl-2-hydroxymuconate | cytosol | 1.2.1.60 | WP_003875281.1 | -
CMHMI: 5 carboxymethyl 2 hydroxymuconate delta isomerase | 5-Carboxymethyl-2-hydroxymuconate -> 5-Carboxy-2-oxohept-3-enedioate | cytosol | 5.3.3.10 | - | -
OPTCCL: 5 carboxy 2 oxohept 3 enedioate decarboxylation | H+ + 5-Carboxy-2-oxohept-3-enedioate -> CO2 + 2-Hydroxyhepta-2-4-dienedioate | cytosol | - | WP_003878741.1 | -
2HH24DDH: 2hh24dd hydratase | H2O + 2-Hydroxyhepta-2-4-dienedioate -> 4-Hydroxy-2-ketopimelate | cytosol | - | WP_003877137.1 | -
4H2KPILY: 4h2kpi Lyase | 4-Hydroxy-2-ketopimelate -> Pyruvate + Succinic semialdehyde | cytosol | 4.1.2.52 | WP_003879082.1 | -

Genes: WP_003877137.1, WP_003879082.1, WP_003875281.1, WP_003878741.1